One subsystem of NT5025 (franciscozorrilla/melanie_screen_GEMs), a genome-scale metabolic model of an organism or community that the file does not name: 31 reactions and 11 genes.
The model file names no subsystems; reactions are grouped by the subsystem or pathway that their identifiers have in BiGG, VMH, KEGG or MetaCyc, so a group may be only a fragment of its pathway.

1. Murein D,D-endopeptidase (murein5px4p) (periplasm)
   H2O + Two disacharide linked murein units, pentapeptide crosslinked tetrapeptide (A2pm->D-ala) (middle of chain) -> Two linked disacharide pentapeptide and tetrapeptide murein units (uncrosslinked, middle of chain)  (periplasm)

2. Murein D,D-endopeptidase (murein4px4px4p) (periplasm)
   H2O + Three disacharide linked murein units (tetrapeptide crosslinked tetrapeptide (A2pm->D-ala) & tetrapeptide corsslinked tetrapeptide (A2pm->D-ala)) (middle of chain) -> Three disacharide linked murein units (tetrapeptide crosslinked tetrapeptide (A2pm->D-ala), one uncrosslinked tetrapaptide) (middle of chain)  (periplasm)

3. Murein lytic transglycosylase (murein4px4p4p) (periplasm)
   Three disacharide linked murein units (tetrapeptide crosslinked tetrapeptide (A2pm->D-ala), one uncrosslinked tetrapaptide) (middle of chain) -> N-Acetyl-D-glucosamine(anhydrous)N-Acetylmuramyl-tetrapeptide + Two disacharide linked murein units, tetrapeptide corsslinked tetrapeptide (A2pm->D-ala) (middle of chain)  (periplasm)

4. N-Acetyl-D-glucosamine(anhydrous)N-Acetylmuramyl-tetrapeptide amidase (periplasm)
   N-Acetyl-D-glucosamine(anhydrous)N-Acetylmuramyl-tetrapeptide + H2O -> L-alanine-D-glutamate-meso-2,6-diaminoheptanedioate-D-alanine + N-Acetyl-D-glucosamine(anhydrous)N-Acetylmuramic acid  (periplasm)
   Genes: NZ_CP022122_1_726

5. Tetrapeptide (LalaDgluMdapDala) transport via ABC system (periplasm)
   ATP [cytosol] + H2O [cytosol] + L-alanine-D-glutamate-meso-2,6-diaminoheptanedioate-D-alanine [periplasm] -> L-alanine-D-glutamate-meso-2,6-diaminoheptanedioate-D-alanine [cytosol] + ADP [cytosol] + H+ [cytosol] + Phosphate [cytosol]
   Genes: NZ_CP022122_1_1652 and NZ_CP022122_1_459

6. Tetrapeptide L,D-carboxypeptidase
   L-alanine-D-glutamate-meso-2,6-diaminoheptanedioate-D-alanine + H2O -> L-alanine-D-glutamate-meso-2,6-diaminoheptanedioate + D-Alanine  (cytosol)
   Genes: NZ_CP022122_1_241

7. L-alanyl-gamma-D-glutamyl-meso-diaminopimelate hydrolase
   L-alanine-D-glutamate-meso-2,6-diaminoheptanedioate + H2O -> Meso-2,6-Diaminoheptanedioate + L-alanine-D-glutamate  (cytosol)

8. L-alanyl-gamma-glutamate epimerase, EC 5.1.1.20
   L-alanine-D-glutamate <-> L-alanine-L-glutamate  (cytosol)

9. L-alanyl-gamma-L-glutamate peptidase, EC 3.4.13.18
   L-alanine-L-glutamate + H2O -> L-Alanine + L-Glutamate  (cytosol)
   Genes: NZ_CP022122_1_209

10. UDP-N-acetylmuramate:L-alanyl-gamma-D-glutamyl-meso-diaminopimelate ligase
   L-alanine-D-glutamate-meso-2,6-diaminoheptanedioate + ATP + UDP-N-acetylmuramate -> ADP + H+ + Phosphate + UDP-N-acetylmuramoyl-L-alanyl-D-gamma-glutamyl-meso-2,6-diaminopimelate  (cytosol)

11. UDP-N-acetylmuramate:L-alanyl-gamma-D-glutamyl-meso-diaminopimelate-D-alanine ligase
   L-alanine-D-glutamate-meso-2,6-diaminoheptanedioate-D-alanine + ATP + UDP-N-acetylmuramate -> ADP + H+ + Phosphate + UDP-N-acetylmuramoyl-L-alanyl-D-gamma-glutamyl-meso-2,6-diaminopimelate-D-alanine  (cytosol)

12. UDP-N-acetylmuramoyl-L-alanyl-D-gamma-glutamyl-meso-2,6-diaminopimelate-D-alanine L,D-carboxypeptidase
   H2O + UDP-N-acetylmuramoyl-L-alanyl-D-gamma-glutamyl-meso-2,6-diaminopimelate-D-alanine -> D-Alanine + UDP-N-acetylmuramoyl-L-alanyl-D-gamma-glutamyl-meso-2,6-diaminopimelate  (cytosol)
   Genes: NZ_CP022122_1_241

13. GlcNAc-anhMurNAc tetrapeptide transport in via proton symport (periplasm)
   N-Acetyl-D-glucosamine(anhydrous)N-Acetylmuramyl-tetrapeptide [periplasm] + H+ [periplasm] -> N-Acetyl-D-glucosamine(anhydrous)N-Acetylmuramyl-tetrapeptide [cytosol] + H+ [cytosol]

14. N-Acetyl-D-glucosamine(anhydrous)N-Acetylmuramyl-tetrapeptide amidase
   N-Acetyl-D-glucosamine(anhydrous)N-Acetylmuramyl-tetrapeptide + H2O -> L-alanine-D-glutamate-meso-2,6-diaminoheptanedioate-D-alanine + N-Acetyl-D-glucosamine(anhydrous)N-Acetylmuramic acid  (cytosol)
   Genes: NZ_CP022122_1_1889 or NZ_CP022122_1_726

15. N-Acetyl-D-glucosamine(anhydrous)N-Acetylmuramyl beta -1,4-N-acetylglucosaminidase
   N-Acetyl-D-glucosamine(anhydrous)N-Acetylmuramic acid + H2O -> N-Acetyl-D-glucosamine + 1,6-anhydrous-N-Acetylmuramate  (cytosol)

16. N-acetylglucosamine kinase, EC 2.7.1.59
   N-Acetyl-D-glucosamine + ATP -> N-Acetyl-D-glucosamine 6-phosphate + ADP + H+  (cytosol)

17. 1,6-anhydrous-N-Acetylmuramate kinase
   1,6-anhydrous-N-Acetylmuramate + ATP + H2O -> N-acetylmuramate 6-phosphate + ADP + H+  (cytosol)

18. N-Acetyl-D-glucosamine(anhydrous)N-Acetylmuramyl-tetrapeptide L,D-carboxypeptidase
   N-Acetyl-D-glucosamine(anhydrous)N-Acetylmuramyl-tetrapeptide + H2O -> D-Alanine + N-Acetyl-D-glucosamine(anhydrous)N-Acetylmuramyl-tripeptide  (cytosol)
   Genes: NZ_CP022122_1_241

19. N-Acetyl-D-glucosamine(anhydrous)N-Acetylmuramyl-tripeptide amidase
   N-Acetyl-D-glucosamine(anhydrous)N-Acetylmuramyl-tripeptide + H2O -> L-alanine-D-glutamate-meso-2,6-diaminoheptanedioate + N-Acetyl-D-glucosamine(anhydrous)N-Acetylmuramic acid  (cytosol)
   Genes: NZ_CP022122_1_1889 or NZ_CP022122_1_726

20. N-Acetyl-D-glucosamine(anhydrous)N-Acetylmuramyl-tetrapeptide beta -1,4-N-acetylglucosaminidase
   N-Acetyl-D-glucosamine(anhydrous)N-Acetylmuramyl-tetrapeptide + H2O -> N-Acetyl-D-glucosamine + 1,6-anhydrous-N-Acetylmuramyl-tetrapeptide  (cytosol)

21. Anhydrous-N-Acetylmuramyl-tetrapeptide amidase
   1,6-anhydrous-N-Acetylmuramyl-tetrapeptide + H2O -> L-alanine-D-glutamate-meso-2,6-diaminoheptanedioate-D-alanine + 1,6-anhydrous-N-Acetylmuramate  (cytosol)
   Genes: NZ_CP022122_1_1889 or NZ_CP022122_1_726

22. Anhydrous-N-Acetylmuramyl-tetrapeptide L,D-carboxypeptidase
   1,6-anhydrous-N-Acetylmuramyl-tetrapeptide + H2O -> D-Alanine + 1,6-anhydrous-N-Acetylmuramyl-tripeptide  (cytosol)
   Genes: NZ_CP022122_1_241

23. Anhydrous-N-Acetylmuramyl-tripeptide amidase
   1,6-anhydrous-N-Acetylmuramyl-tripeptide + H2O -> L-alanine-D-glutamate-meso-2,6-diaminoheptanedioate + 1,6-anhydrous-N-Acetylmuramate  (cytosol)
   Genes: NZ_CP022122_1_1889 or NZ_CP022122_1_726

24. Murein D,D-endopeptidase (murein4px4p) (periplasm)
   H2O + Two disacharide linked murein units, tetrapeptide corsslinked tetrapeptide (A2pm->D-ala) (middle of chain) -> Two linked disacharide tetrapeptide murein units (uncrosslinked, middle of chain)  (periplasm)

25. Murein lytic transglycosylase (murein4p4p) (periplasm)
   Two linked disacharide tetrapeptide murein units (uncrosslinked, middle of chain) -> 2 N-Acetyl-D-glucosamine(anhydrous)N-Acetylmuramyl-tetrapeptide  (periplasm)

26. Murein L,D-endopeptidase (murein3px3p) (periplasm)
   H2O + Two disacharide linked murein units, tripeptide crosslinked tripeptide (A2pm->A2pm) (middle of chain) -> Two linked disacharide tripeptide murein units (uncrosslinked, middle of chain)  (periplasm)
   Genes: NZ_CP022122_1_1032 or NZ_CP022122_1_1581 or NZ_CP022122_1_1785 or NZ_CP022122_1_789 or NZ_CP022122_1_90

27. Murein lytic transglycosylase (murein3p3p) (periplasm)
   Two linked disacharide tripeptide murein units (uncrosslinked, middle of chain) -> 2 N-Acetyl-D-glucosamine(anhydrous)N-Acetylmuramyl-tripeptide  (periplasm)

28. N-Acetyl-D-glucosamine(anhydrous)N-Acetylmuramyl-tripeptide amidase (periplasm)
   N-Acetyl-D-glucosamine(anhydrous)N-Acetylmuramyl-tripeptide + H2O -> L-alanine-D-glutamate-meso-2,6-diaminoheptanedioate + N-Acetyl-D-glucosamine(anhydrous)N-Acetylmuramic acid  (periplasm)
   Genes: NZ_CP022122_1_726

29. Tripeptide (LalaDgluMdap) transport via ABC system (periplasm)
   ATP [cytosol] + H2O [cytosol] + L-alanine-D-glutamate-meso-2,6-diaminoheptanedioate [periplasm] -> L-alanine-D-glutamate-meso-2,6-diaminoheptanedioate [cytosol] + ADP [cytosol] + H+ [cytosol] + Phosphate [cytosol]
   Genes: NZ_CP022122_1_1652 and NZ_CP022122_1_459

30. Murein L,D-endopeptidase (murein5px3p) (periplasm)
   H2O + Two disacharide linked murein units, pentapeptide corsslinked tripeptide (A2pm->A2pm) (middle of chain) -> Two linked disacharide pentapeptide and tripeptide murein units (uncrosslinked, middle of chain)  (periplasm)
   Genes: NZ_CP022122_1_1032 or NZ_CP022122_1_1581 or NZ_CP022122_1_1785 or NZ_CP022122_1_789 or NZ_CP022122_1_90

31. Murein lytic transglycosylase (murein4p3p) (periplasm)
   Two linked disacharide tetrapeptide and tripeptide murein units (uncrosslinked, middle of chain) -> N-Acetyl-D-glucosamine(anhydrous)N-Acetylmuramyl-tripeptide + N-Acetyl-D-glucosamine(anhydrous)N-Acetylmuramyl-tetrapeptide  (periplasm)

Genes: NZ_CP022122_1_1652, NZ_CP022122_1_459, NZ_CP022122_1_241, NZ_CP022122_1_1889, NZ_CP022122_1_726, NZ_CP022122_1_209, NZ_CP022122_1_1032, NZ_CP022122_1_1581, NZ_CP022122_1_1785, NZ_CP022122_1_789, NZ_CP022122_1_90

Subsystem: Murein Recycling